One subsystem of Path2Models BMID000000142033, a genome-scale metabolic model of Lactobacillus delbrueckii subsp. bulgaricus (strain ATCC 11842 / DSM 20081): 1 reaction and 1 gene.
The model assigns no subsystems; reactions are grouped by the KEGG pathway of their KEGG reaction, so a group may be only a fragment of its pathway. Arrows are two-way because the pipeline did not curate directions.

1. R03966, EC 5.3.2.-, 5.3.2.6
   (3E)-2-oxohex-3-enedioate <-> (3E)-2-oxohex-3-enedioate  (intracellular)
   Genes: Ldb0052
   KEGG R03966

Subsystem: Dioxin degradation